Transport, Inner Membrane in Achromobacter xylosoxidans (part 2 of 3)
Subsystem of Achromobacter xylosoxidans GCA_016599195.1 (cristalzucsd/Achromobacter_xylosoxidans), a genome-scale metabolic model of Achromobacter xylosoxidans. It holds 260 reactions and 218 genes.
The model file names no subsystems; reactions are grouped by the subsystem or pathway that their identifiers have in BiGG, VMH, KEGG or MetaCyc, so a group may be only a fragment of its pathway.

91. Phosphatidylethanolamine transport via ABC system (n-C16:1, periplasm) (PE161abcpp)
   ATP [cytoplasm] + H2O [cytoplasm] + Phosphatidylethanolamine (dihexadec-9enoyl, n-C16:1) [cytoplasm] → H+ [cytoplasm] + ADP [cytoplasm] + Phosphate [cytoplasm] + Phosphatidylethanolamine (dihexadec-9enoyl, n-C16:1) [periplasm]
   Genes: G_MBK1979001__46__1 [MBK1979001.1]
   MetaNetX MNXR102445

92. Phosphatidylglycerol transport via ABC system (n-C14:0, periplasm) (PG140abcpp)
   ATP [cytoplasm] + H2O [cytoplasm] + Phosphatidylglycerol (ditetradecanoyl, n-C14:0) [cytoplasm] → H+ [cytoplasm] + ADP [cytoplasm] + Phosphate [cytoplasm] + Phosphatidylglycerol (ditetradecanoyl, n-C14:0) [periplasm]
   Genes: G_MBK1979001__46__1 [MBK1979001.1]
   MetaNetX MNXR102517

93. Phosphatidylglycerol transport via ABC system (n-C14:1, periplasm) (PG141abcpp)
   ATP [cytoplasm] + H2O [cytoplasm] + Phosphatidylglycerol (ditetradec-7-enoyl, n-C14:1) [cytoplasm] → H+ [cytoplasm] + Phosphatidylglycerol (ditetradec-7-enoyl, n-C14:1) [periplasm] + ADP [cytoplasm] + Phosphate [cytoplasm]
   Genes: G_MBK1979001__46__1 [MBK1979001.1]
   MetaNetX MNXR102518

94. Phosphatidylglycerol transport via ABC system (n-C18:0, periplasm) (PG180abcpp)
   ATP [cytoplasm] + Phosphatidylglycerol (dioctadecanoyl, n-C18:0) [cytoplasm] + H2O [cytoplasm] → H+ [cytoplasm] + ADP [cytoplasm] + Phosphate [cytoplasm] + Phosphatidylglycerol (dioctadecanoyl, n-C18:0) [periplasm]
   Genes: G_MBK1979001__46__1 [MBK1979001.1]
   MetaNetX MNXR102521

95. Phosphatidylglycerol transport via ABC system (n-C18:1, periplasm) (PG181abcpp)
   ATP [cytoplasm] + H2O [cytoplasm] + Phosphatidylglycerol (dioctadec-11-enoyl, n-C18:1) [cytoplasm] → H+ [cytoplasm] + ADP [cytoplasm] + Phosphate [cytoplasm] + Phosphatidylglycerol (dioctadec-11-enoyl, n-C18:1) [periplasm]
   Genes: G_MBK1979001__46__1 [MBK1979001.1]
   MetaNetX MNXR102524

96. Phosphatidylglycerophosphate transport via ABC system (n-C14:1, periplasm) (PGP141abcpp)
   Phosphatidylglycerophosphate (ditetradec-7-enoyl, n-C14:1) [cytoplasm] + ATP [cytoplasm] + H2O [cytoplasm] → H+ [cytoplasm] + ADP [cytoplasm] + Phosphate [cytoplasm] + Phosphatidylglycerophosphate (ditetradec-7-enoyl, n-C14:1) [periplasm]
   Genes: G_MBK1979001__46__1 [MBK1979001.1]
   MetaNetX MNXR102552

97. Phosphatidylglycerophosphate transport via ABC system (n-C16:0, periplasm) (PGP160abcpp)
   ATP [cytoplasm] + Phosphatidylglycerophosphate (dihexadecanoyl, n-C16:0) [cytoplasm] + H2O [cytoplasm] → H+ [cytoplasm] + Phosphatidylglycerophosphate (dihexadecanoyl, n-C16:0) [periplasm] + ADP [cytoplasm] + Phosphate [cytoplasm]
   Genes: G_MBK1979001__46__1 [MBK1979001.1]
   MetaNetX MNXR102553

98. Phosphatidylglycerophosphate transport via ABC system (n-C18:0, periplasm) (PGP180abcpp)
   ATP [cytoplasm] + H2O [cytoplasm] + Phosphatidylglycerophosphate (dioctadecanoyl, n-C18:0) [cytoplasm] → H+ [cytoplasm] + ADP [cytoplasm] + Phosphate [cytoplasm] + Phosphatidylglycerophosphate (dioctadecanoyl, n-C18:0) [periplasm]
   Genes: G_MBK1982248__46__1 [MBK1982248.1]
   MetaNetX MNXR102555

99. Phosphatidate transport via ABC system (n-C14:0, periplasm) (PA140abcpp)
   1,2-ditetradecanoyl-sn-glycerol 3-phosphate [cytoplasm] + ATP [cytoplasm] + H2O [cytoplasm] → H+ [cytoplasm] + ADP [cytoplasm] + Phosphate [cytoplasm] + 1,2-ditetradecanoyl-sn-glycerol 3-phosphate [periplasm]
   Genes: G_MBK1979001__46__1 [MBK1979001.1]
   MetaNetX MNXR102305

100. Phosphatidylglycerol transport via ABC system (n-C12:0, periplasm) (PG120abcpp)
   Phosphatidylglycerol (didodecanoyl, n-C12:0) [cytoplasm] + ATP [cytoplasm] + H2O [cytoplasm] → H+ [cytoplasm] + ADP [cytoplasm] + Phosphate [cytoplasm] + Phosphatidylglycerol (didodecanoyl, n-C12:0) [periplasm]
   Genes: G_MBK1979001__46__1 [MBK1979001.1]
   MetaNetX MNXR102516

101. Phosphatidylethanolamine transport via ABC system (n-C14:0, periplasm) (PE140abcpp)
   ATP [cytoplasm] + H2O [cytoplasm] + Phosphatidylethanolamine (ditetradecanoyl, n-C14:0) [cytoplasm] → H+ [cytoplasm] + Phosphatidylethanolamine (ditetradecanoyl, n-C14:0) [periplasm] + ADP [cytoplasm] + Phosphate [cytoplasm]
   Genes: G_MBK1979001__46__1 [MBK1979001.1]
   MetaNetX MNXR102442

102. Phosphatidate transport via ABC system (n-C14:1, periplasm) (PA141abcpp)
   1,2-ditetradec-7-enoyl-sn-glycerol 3-phosphate [cytoplasm] + ATP [cytoplasm] + H2O [cytoplasm] → H+ [cytoplasm] + ADP [cytoplasm] + Phosphate [cytoplasm] + 1,2-ditetradec-7-enoyl-sn-glycerol 3-phosphate [periplasm]
   Genes: G_MBK1979001__46__1 [MBK1979001.1]
   MetaNetX MNXR102306

103. Phosphatidate transport via ABC system (n-C16:1, periplasm) (PA161abcpp)
   ATP [cytoplasm] + 1,2-dihexadec-9-enoyl-sn-glycerol 3-phosphate [cytoplasm] + H2O [cytoplasm] → H+ [cytoplasm] + ADP [cytoplasm] + Phosphate [cytoplasm] + 1,2-dihexadec-9-enoyl-sn-glycerol 3-phosphate [periplasm]
   Genes: G_MBK1979001__46__1 [MBK1979001.1]
   MetaNetX MNXR102308

104. Phosphatidate transport via ABC system (n-C18:0, periplasm) (PA180abcpp)
   ATP [cytoplasm] + H2O [cytoplasm] + 1,2-dioctadecanoyl-sn-glycerol 3-phosphate [cytoplasm] → H+ [cytoplasm] + ADP [cytoplasm] + Phosphate [cytoplasm] + 1,2-dioctadecanoyl-sn-glycerol 3-phosphate [periplasm]
   Genes: G_MBK1979001__46__1 [MBK1979001.1]
   MetaNetX MNXR102309

105. Phosphatidylethanolamine transport via ABC system (n-C12:0, periplasm) (PE120abcpp)
   ATP [cytoplasm] + Phosphatidylethanolamine (didodecanoyl, n-C12:0) [cytoplasm] + H2O [cytoplasm] → H+ [cytoplasm] + Phosphatidylethanolamine (didodecanoyl, n-C12:0) [periplasm] + ADP [cytoplasm] + Phosphate [cytoplasm]
   Genes: G_MBK1979001__46__1 [MBK1979001.1]
   MetaNetX MNXR102441

106. Phosphatidylethanolamine transport via ABC system (n-C18:0, periplasm) (PE180abcpp)
   ATP [cytoplasm] + H2O [cytoplasm] + Phosphatidylethanolamine (dioctadecanoyl, n-C18:0) [cytoplasm] → H+ [cytoplasm] + ADP [cytoplasm] + Phosphate [cytoplasm] + Phosphatidylethanolamine (dioctadecanoyl, n-C18:0) [periplasm]
   Genes: G_MBK1979001__46__1 [MBK1979001.1]
   MetaNetX MNXR102450

107. Phosphatidylethanolamine transport via ABC system (n-C18:1, periplasm) (PE181abcpp)
   ATP [cytoplasm] + Phosphatidylethanolamine (dioctadec-11-enoyl, n-C18:1) [cytoplasm] + H2O [cytoplasm] → H+ [cytoplasm] + ADP [cytoplasm] + Phosphate [cytoplasm] + Phosphatidylethanolamine (dioctadec-11-enoyl, n-C18:1) [periplasm]
   Genes: G_MBK1979001__46__1 [MBK1979001.1]
   MetaNetX MNXR102459

108. Thiol:disulfide reductase (DsbG) (TDSR2)
   Fused thiol:disulfide interchange protein (reduced) [cytoplasm] + Periplasmic disulfide isomerase/thiol-disulphide oxidase (oxidized) [periplasm] → Fused thiol:disulfide interchange protein (oxidized) [cytoplasm] + Periplasmic disulfide isomerase/thiol-disulphide oxidase (reduced) [periplasm]
   Genes: G_MBK1982169__46__1 [MBK1982169.1] or G_MBK1983017__46__1 [MBK1983017.1]
   MetaNetX MNXR104765

109. 5-Dehydro-D-gluconate transport via proton symport, reversible (periplasm) (5DGLCNt2rpp)
   H+ [periplasm] + 5-Dehydro-D-gluconate [periplasm] ⇌ H+ [cytoplasm] + 5-Dehydro-D-gluconate [cytoplasm]
   Genes: G_MBK1977402__46__1 [MBK1977402.1]
   Rhea 28820, 28822; MetaNetX MNXR95066

110. L-alanine transport in via sodium symport (periplasm) (ALAt4pp)
   Sodium [periplasm] + L-Alanine [periplasm] → L-Alanine [cytoplasm] + Sodium [cytoplasm]
   Rhea 29286, 29283; MetaNetX MNXR95692

111. D-Malate transport via proton symport (2 H) (periplasm) (MALDt2_2pp)
   2 H+ [periplasm] + D-Malate [periplasm] → 2 H+ [cytoplasm] + D-Malate [cytoplasm]
   Genes: G_MBK1979009__46__1 [MBK1979009.1]
   Rhea 28715, 28716; MetaNetX MNXR101340

112. Fructoselysine transport via proton symport (periplasm) (FRULYSt2pp)
   H+ [periplasm] + Fructoselysine [periplasm] → H+ [cytoplasm] + Fructoselysine [cytoplasm]
   Genes: G_MBK1979872__46__1 [MBK1979872.1]
   MetaNetX MNXR99656

113. Psicoselysine transport via proton symport (periplasm) (PSCLYSt2pp)
   H+ [periplasm] + Psicoselysine [periplasm] → H+ [cytoplasm] + Psicoselysine [cytoplasm]
   Genes: G_MBK1979872__46__1 [MBK1979872.1]
   MetaNetX MNXR103227

114. Methanol reversible transport via diffusion (periplasm) (MEOHtrpp)
   Methanol [periplasm] ⇌ Methanol [cytoplasm]
   Genes: none (spontaneous)
   Rhea 34873, 34872; MetaNetX MNXR101464

115. Ethanol reversible transport via diffusion (periplasm) (ETOHtrpp)
   Ethanol [periplasm] ⇌ Ethanol [cytoplasm]
   Genes: none (spontaneous)
   Rhea 35269, 35267; MetaNetX MNXR97980

116. Dimethyl sulfoxide transport via diffusion (periplasm) (DMSOtpp)
   Dimethyl sulfoxide [periplasm] ⇌ Dimethyl sulfoxide [cytoplasm]
   Genes: none (spontaneous)
   Rhea 29700, 29701; MetaNetX MNXR97533

117. Pyridoxal import (PYDXtpp)
   Pyridoxal [periplasm] → Pyridoxal [cytoplasm]
   Rhea 28462, 28465; MetaNetX MNXR103370

118. Na+/ 2,3-Dioxo-L-gulonate symport (periplasm) (23DOGULNt4pp)
   Sodium [periplasm] + 2,3-Dioxo-L-gulonate [periplasm] → 2,3-Dioxo-L-gulonate [cytoplasm] + Sodium [cytoplasm]
   Genes: G_MBK1979206__46__1 [MBK1979206.1] and G_MBK1979205__46__1 [MBK1979205.1]

119. L-tryptophan transport out (periplasm) (TRPtipp)
   L-Tryptophan [cytoplasm] → L-Tryptophan [periplasm]
   Genes: G_MBK1978930__46__1 [MBK1978930.1]

120. L-tyrosine transport out (periplasm) (TYRtipp)
   L-Tyrosine [cytoplasm] → L-Tyrosine [periplasm]
   Genes: G_MBK1978930__46__1 [MBK1978930.1]

121. L-phenylalanine transport out (periplasm) (PHEtipp)
   L-Phenylalanine [cytoplasm] → L-Phenylalanine [periplasm]
   Genes: G_MBK1978930__46__1 [MBK1978930.1]

122. Quinate transport (periplasm) (QUIN2tpp)
   Quinate [periplasm] ⇌ Quinate [cytoplasm]
   Rhea 35197, 35195; MetaNetX MNXR103397

123. Cystine efflux transport (CYSItpp)
   L Cystine [cytoplasm] → L Cystine [periplasm]
   Genes: G_MBK1978591__46__1 [MBK1978591.1]

124. 4-hydroxybenzoate transport out via antiporter (4HBZt3pp)
   H+ [periplasm] + 4-Hydroxybenzoate [cytoplasm] → H+ [cytoplasm] + 4-Hydroxybenzoate [periplasm]
   Genes: G_MBK1980344__46__1 [MBK1980344.1]

125. L-isoleucine reversible transport via proton symport (periplasm) (ILEt2rpp)
   H+ [periplasm] + L-Isoleucine [periplasm] → H+ [cytoplasm] + L-Isoleucine [cytoplasm]
   MetaNetX MNXR100822

126. 1-O-methyl-Beta-D-glucuronate transport via proton symport (periplasm) (METGLCURt2pp)
   H+ [periplasm] + 1-O-methyl-Beta-D-glucuronate [periplasm] → 1-O-methyl-Beta-D-glucuronate [cytoplasm] + H+ [cytoplasm]

127. Copper transport out via permease (no H+) (CUt2pp)
   Cu+ [cytoplasm] → Cu+ [periplasm]
   Genes: G_MBK1979528__46__1 [MBK1979528.1] or G_MBK1981702__46__1 [MBK1981702.1] or G_MBK1977410__46__1 [MBK1977410.1] or G_MBK1981702__46__1 [MBK1981702.1] or G_MBK1981460__46__1 [MBK1981460.1] or G_MBK1981241__46__1 [MBK1981241.1] or G_MBK1981241__46__1 [MBK1981241.1]

128. Uric acid transporter (URATEtpp)
   H+ [periplasm] + Urate [periplasm] → H+ [cytoplasm] + Urate [cytoplasm]
   Genes: G_MBK1981754__46__1 [MBK1981754.1] or G_MBK1982457__46__1 [MBK1982457.1]

129. L-valine reversible transport via proton symport (periplasm) (VALt2rpp)
   L-Valine [periplasm] + H+ [periplasm] → H+ [cytoplasm] + L-Valine [cytoplasm]
   MetaNetX MNXR105188

130. (S)-Propane-1,2-diol facilitated transport (periplasm) (12PPDStpp)
   (S)-Propane-1,2-diol [periplasm] ⇌ (S)-Propane-1,2-diol [cytoplasm]
   MetaNetX MNXR94684

131. Fumarate transport via proton symport (3 H) (periplasm) (FUMt2_3pp)
   Fumarate [periplasm] + 3 H+ [periplasm] → 3 H+ [cytoplasm] + Fumarate [cytoplasm]
   MetaNetX MNXR99712

132. 2-Acyl-sn-glycero-3-phosphatidate (n-C14:1) transporter via facilitated diffusion (periplasm) (2AGPA141tipp)
   2-tetradec-7-enoyl-sn-glycerol 3-phosphate [periplasm] → 2-tetradec-7-enoyl-sn-glycerol 3-phosphate [cytoplasm]
   Genes: G_MBK1978504__46__1 [MBK1978504.1]
   MetaNetX MNXR94745

133. 2-Acyl-sn-glycero-3-phosphatidate (n-C18:0) transporter via facilitated diffusion (periplasm) (2AGPA180tipp)
   2-octadecanoyl-sn-glycerol 3-phosphate [periplasm] → 2-octadecanoyl-sn-glycerol 3-phosphate [cytoplasm]
   Genes: G_MBK1978504__46__1 [MBK1978504.1]
   MetaNetX MNXR94748

134. 2-Acyl-sn-glycero-3-phosphatidate (n-C16:0) transporter via facilitated diffusion (periplasm) (2AGPA160tipp)
   2-hexadecanoyl-sn-glycerol 3-phosphate [periplasm] → 2-hexadecanoyl-sn-glycerol 3-phosphate [cytoplasm]
   Genes: G_MBK1978504__46__1 [MBK1978504.1]
   MetaNetX MNXR94746

135. 2-Acyl-sn-glycero-3-phosphatidate (n-C14:0) transporter via facilitated diffusion (periplasm) (2AGPA140tipp)
   2-tetradecanoyl-sn-glycerol 3-phosphate [periplasm] → 2-tetradecanoyl-sn-glycerol 3-phosphate [cytoplasm]
   Genes: G_MBK1978504__46__1 [MBK1978504.1]
   MetaNetX MNXR94744

136. 2-Acyl-sn-glycero-3-phosphoethanolamine (n-C18:1) transporter via facilitated diffusion (periplasm) (2AGPE181tipp)
   2-Acyl-sn-glycero-3-phosphoethanolamine (n-C18:1) [periplasm] → 2-Acyl-sn-glycero-3-phosphoethanolamine (n-C18:1) [cytoplasm]
   Genes: G_MBK1978504__46__1 [MBK1978504.1]
   MetaNetX MNXR94756

137. 2-Acyl-sn-glycero-3-phosphoglycerol (n-C12:0) transporter via facilitated diffusion (periplasm) (2AGPG120tipp)
   2-Acyl-sn-glycero-3-phosphoglycerol (n-C12:0) [periplasm] → 2-Acyl-sn-glycero-3-phosphoglycerol (n-C12:0) [cytoplasm]
   Genes: G_MBK1978504__46__1 [MBK1978504.1]
   MetaNetX MNXR94764

138. 2-Acyl-sn-glycero-3-phosphatidate (n-C18:1) transporter via facilitated diffusion (periplasm) (2AGPA181tipp)
   2-octadec-11-enoyl-sn-glycerol 3-phosphate [periplasm] → 2-octadec-11-enoyl-sn-glycerol 3-phosphate [cytoplasm]
   Genes: G_MBK1978504__46__1 [MBK1978504.1]
   MetaNetX MNXR94749

139. 2-Acyl-sn-glycero-3-phosphatidate (n-C16:1) transporter via facilitated diffusion (periplasm) (2AGPA161tipp)
   2-hexadec-9-enoyl-sn-glycerol 3-phosphate [periplasm] → 2-hexadec-9-enoyl-sn-glycerol 3-phosphate [cytoplasm]
   Genes: G_MBK1978504__46__1 [MBK1978504.1]
   MetaNetX MNXR94747

140. 2-Acyl-sn-glycero-3-phosphoethanolamine (n-C16:1) transporter via facilitated diffusion (periplasm) (2AGPE161tipp)
   2-Acyl-sn-glycero-3-phosphoethanolamine (n-C16:1) [periplasm] → 2-Acyl-sn-glycero-3-phosphoethanolamine (n-C16:1) [cytoplasm]
   Genes: G_MBK1978504__46__1 [MBK1978504.1]
   MetaNetX MNXR94754

141. 2-Acyl-sn-glycero-3-phosphoethanolamine (n-C14:1) transporter via facilitated diffusion (periplasm) (2AGPE141tipp)
   2-Acyl-sn-glycero-3-phosphoethanolamine (n-C14:1) [periplasm] → 2-Acyl-sn-glycero-3-phosphoethanolamine (n-C14:1) [cytoplasm]
   Genes: G_MBK1978504__46__1 [MBK1978504.1]
   MetaNetX MNXR94752

142. 2-Acyl-sn-glycero-3-phosphoethanolamine (n-C18:0) transporter via facilitated diffusion (periplasm) (2AGPE180tipp)
   2-Acyl-sn-glycero-3-phosphoethanolamine (n-C18:0) [periplasm] → 2-Acyl-sn-glycero-3-phosphoethanolamine (n-C18:0) [cytoplasm]
   Genes: G_MBK1978504__46__1 [MBK1978504.1]
   MetaNetX MNXR94755

143. 2-Acyl-sn-glycero-3-phosphoethanolamine (n-C16:0) transporter via facilitated diffusion (periplasm) (2AGPE160tipp)
   2-Acyl-sn-glycero-3-phosphoethanolamine (n-C16:0) [periplasm] → 2-Acyl-sn-glycero-3-phosphoethanolamine (n-C16:0) [cytoplasm]
   Genes: G_MBK1978504__46__1 [MBK1978504.1]
   MetaNetX MNXR94753

144. 2-Acyl-sn-glycero-3-phosphoethanolamine (n-C14:0) transporter via facilitated diffusion (periplasm) (2AGPE140tipp)
   2-Acyl-sn-glycero-3-phosphoethanolamine (n-C14:0) [periplasm] → 2-Acyl-sn-glycero-3-phosphoethanolamine (n-C14:0) [cytoplasm]
   Genes: G_MBK1978504__46__1 [MBK1978504.1]
   MetaNetX MNXR94751

145. 2-Acyl-sn-glycero-3-phosphoglycerol (n-C16:0) transporter via facilitated diffusion (periplasm) (2AGPG160tipp)
   2-Acyl-sn-glycero-3-phosphoglycerol (n-C16:0) [periplasm] → 2-Acyl-sn-glycero-3-phosphoglycerol (n-C16:0) [cytoplasm]
   Genes: G_MBK1978504__46__1 [MBK1978504.1]
   MetaNetX MNXR94767

146. 2-Acyl-sn-glycero-3-phosphoglycerol (n-C14:0) transporter via facilitated diffusion (periplasm) (2AGPG140tipp)
   2-Acyl-sn-glycero-3-phosphoglycerol (n-C14:0) [periplasm] → 2-Acyl-sn-glycero-3-phosphoglycerol (n-C14:0) [cytoplasm]
   Genes: G_MBK1978504__46__1 [MBK1978504.1]
   MetaNetX MNXR94765

147. 2-Acyl-sn-glycero-3-phosphoglycerol (n-C18:1) transporter via facilitated diffusion (periplasm) (2AGPG181tipp)
   2-Acyl-sn-glycero-3-phosphoglycerol (n-C18:1) [periplasm] → 2-Acyl-sn-glycero-3-phosphoglycerol (n-C18:1) [cytoplasm]
   Genes: G_MBK1978504__46__1 [MBK1978504.1]
   MetaNetX MNXR94770

148. 2-Acyl-sn-glycero-3-phosphoglycerol (n-C16:1) transporter via facilitated diffusion (periplasm) (2AGPG161tipp)
   2-Acyl-sn-glycero-3-phosphoglycerol (n-C16:1) [periplasm] → 2-Acyl-sn-glycero-3-phosphoglycerol (n-C16:1) [cytoplasm]
   Genes: G_MBK1978504__46__1 [MBK1978504.1]
   MetaNetX MNXR94768

149. 2-Acyl-sn-glycero-3-phosphoglycerol (n-C14:1) transporter via facilitated diffusion (periplasm) (2AGPG141tipp)
   2-Acyl-sn-glycero-3-phosphoglycerol (n-C14:1) [periplasm] → 2-Acyl-sn-glycero-3-phosphoglycerol (n-C14:1) [cytoplasm]
   Genes: G_MBK1978504__46__1 [MBK1978504.1]
   MetaNetX MNXR94766

150. 2-Acyl-sn-glycero-3-phosphoglycerol (n-C18:0) transporter via facilitated diffusion (periplasm) (2AGPG180tipp)
   2-Acyl-sn-glycero-3-phosphoglycerol (n-C18:0) [periplasm] → 2-Acyl-sn-glycero-3-phosphoglycerol (n-C18:0) [cytoplasm]
   Genes: G_MBK1978504__46__1 [MBK1978504.1]
   MetaNetX MNXR94769

151. 2-Acyl-sn-glycero-3-phosphatidate (n-C12:0) transporter via facilitated diffusion (periplasm) (2AGPA120tipp)
   2-dodecanoyl-sn-glycerol 3-phosphate [periplasm] → 2-dodecanoyl-sn-glycerol 3-phosphate [cytoplasm]
   Genes: G_MBK1978504__46__1 [MBK1978504.1]
   MetaNetX MNXR94743

152. 2-Acyl-sn-glycero-3-phosphoethanolamine (n-C12:0) transporter via facilitated diffusion (periplasm) (2AGPE120tipp)
   2-Acyl-sn-glycero-3-phosphoethanolamine (n-C12:0) [periplasm] → 2-Acyl-sn-glycero-3-phosphoethanolamine (n-C12:0) [cytoplasm]
   Genes: G_MBK1978504__46__1 [MBK1978504.1]
   MetaNetX MNXR94750

153. Manganese (Mn+2) transport in via proton symport (periplasm) (MNt2pp)
   H+ [periplasm] + Manganese [periplasm] → H+ [cytoplasm] + Manganese [cytoplasm]
   Genes: G_MBK1980895__46__1 [MBK1980895.1]
   Rhea 29007, 29010; MetaNetX MNXR101681

154. Xanthosine transport via proton symport (periplasm) (XTSNt2rpp)
   H+ [periplasm] + Xanthosine [periplasm] ⇌ H+ [cytoplasm] + Xanthosine [cytoplasm]
   Genes: G_MBK1977276__46__1 [MBK1977276.1]
   Rhea 28940, 28942; MetaNetX MNXR105246

155. L-galactonate transport via proton symport (periplasm) (GALCTNLt2pp)
   H+ [periplasm] + L-Galactonate [periplasm] → H+ [cytoplasm] + L-Galactonate [cytoplasm]
   Genes: G_MBK1982447__46__1 [MBK1982447.1]
   Rhea 28823, 28824; MetaNetX MNXR99958

156. D-galactonate transport via proton symport (periplasm) (GALCTNt2pp)
   H+ [periplasm] + D-Galactonate [periplasm] → H+ [cytoplasm] + D-Galactonate [cytoplasm]
   Genes: G_MBK1982447__46__1 [MBK1982447.1]
   Rhea 29836, 29838; MetaNetX MNXR99960

157. D-glucarate transport via proton symport, reversible (periplasm) (GLCRt2rpp)
   H+ [periplasm] + D-Glucarate [periplasm] ⇌ H+ [cytoplasm] + D-Glucarate [cytoplasm]
   Genes: G_MBK1982447__46__1 [MBK1982447.1]
   MetaNetX MNXR100221

158. D-glycerate transport via proton symport, reversible (periplasm) (GLYCAt2rpp)
   H+ [periplasm] + (R)-Glycerate [periplasm] ⇌ H+ [cytoplasm] + (R)-Glycerate [cytoplasm]
   Genes: G_MBK1982447__46__1 [MBK1982447.1] or G_MBK1982447__46__1 [MBK1982447.1]
   MetaNetX MNXR100322

159. D-galactarte transport via proton symport, reversible (periplasm) (GALCTt2rpp)
   H+ [periplasm] + D-Galactarate [periplasm] ⇌ H+ [cytoplasm] + D-Galactarate [cytoplasm]
   Genes: G_MBK1982447__46__1 [MBK1982447.1]
   MetaNetX MNXR99962

160. Thiol:disulfide reductase (DsbC) (TDSR1)
   Fused thiol:disulfide interchange protein (reduced) [cytoplasm] + Protein disulfide isomerase II (oxidized) [periplasm] → Fused thiol:disulfide interchange protein (oxidized) [cytoplasm] + Protein disulfide isomerase II (reduced) [periplasm]
   Genes: G_MBK1977599__46__1 [MBK1977599.1]
   MetaNetX MNXR104764

161. L-ascorbate transport via PEP:Pyr PTS (periplasm) (ASCBptspp)
   Phosphoenolpyruvate [cytoplasm] + L-Ascorbate [periplasm] → L-ascorbate-6-phosphate [cytoplasm] + Pyruvate [cytoplasm]
   Genes: G_MBK1979230__46__1 [MBK1979230.1]
   MetaNetX MNXR138069

162. D-fructose transport via PEP:Pyr PTS (periplasm) (FRUptspp)
   Phosphoenolpyruvate [cytoplasm] + D-Fructose [periplasm] → D-Fructose 1-phosphate [cytoplasm] + Pyruvate [cytoplasm]
   Genes: G_MBK1979230__46__1 [MBK1979230.1] and G_MBK1979229__46__1 [MBK1979229.1]
   MetaNetX MNXR99661

163. 2-O-alpha-mannosyl-D-glycerate transport via PEP:Pyr PTS (periplasm) (MANGLYCptspp)
   Phosphoenolpyruvate [cytoplasm] + 2(alpha-D-Mannosyl)-D-glycerate [periplasm] → 2(alpha-D-Mannosyl-6-phosphate)-D-glycerate [cytoplasm] + Pyruvate [cytoplasm]
   Genes: G_MBK1982806__46__1 [MBK1982806.1] and G_MBK1979230__46__1 [MBK1979230.1]
   MetaNetX MNXR101394

164. Mannitol transport via PEP:Pyr PTS (periplasm) (MNLptspp)
   Phosphoenolpyruvate [cytoplasm] + D-Mannitol [periplasm] → D-Mannitol 1-phosphate [cytoplasm] + Pyruvate [cytoplasm]
   Genes: G_MBK1979230__46__1 [MBK1979230.1]
   MetaNetX MNXR101677

165. D-glucose transport via PEP:Pyr PTS (periplasm) (GLCptspp)
   Phosphoenolpyruvate [cytoplasm] + D-Glucose [periplasm] → D-Glucose 6-phosphate [cytoplasm] + Pyruvate [cytoplasm]
   Genes: G_MBK1979230__46__1 [MBK1979230.1]
   MetaNetX MNXR100237

166. N-acetylmuramate transport via PEP:Pyr PTS (periplasm) (ACMUMptspp)
   Phosphoenolpyruvate [cytoplasm] + N-Acetylmuramate [periplasm] → N-acetylmuramate 6-phosphate [cytoplasm] + Pyruvate [cytoplasm]
   Genes: G_MBK1979230__46__1 [MBK1979230.1]
   MetaNetX MNXR95278

167. D-mannose transport via PEP:Pyr PTS (periplasm) (MANptspp)
   D-Mannose [periplasm] + Phosphoenolpyruvate [cytoplasm] → D-Mannose 6-phosphate [cytoplasm] + Pyruvate [cytoplasm]
   Genes: G_MBK1979230__46__1 [MBK1979230.1]
   MetaNetX MNXR101401

168. Maltose transport via PEP:Pyr PTS (periplasm) (MALTptspp)
   Maltose [periplasm] + Phosphoenolpyruvate [cytoplasm] → Maltose 6'-phosphate [cytoplasm] + Pyruvate [cytoplasm]
   Genes: G_MBK1979230__46__1 [MBK1979230.1]
   MetaNetX MNXR101363

169. Fructose transport via PEP:Pyr PTS (f6p generating) (periplasm) (FRUpts2pp)
   Phosphoenolpyruvate [cytoplasm] + D-Fructose [periplasm] → D-Fructose 6-phosphate [cytoplasm] + Pyruvate [cytoplasm]
   Genes: G_MBK1979230__46__1 [MBK1979230.1]
   MetaNetX MNXR99662

170. D-glucosamine transport via PEP:Pyr PTS (periplasm) (GAMptspp)
   Phosphoenolpyruvate [cytoplasm] + D-Glucosamine [periplasm] → D-Glucosamine 6-phosphate [cytoplasm] + Pyruvate [cytoplasm]
   Genes: G_MBK1979230__46__1 [MBK1979230.1]
   MetaNetX MNXR100034

171. 2-Deoxy-D-glucose transport via PEP:Pyr PTS (periplasm) (2DGLCptspp)
   Phosphoenolpyruvate [cytoplasm] + 2 Deoxy D glucose [periplasm] → 2 Deoxy D glucose 6 phosphate [cytoplasm] + Pyruvate [cytoplasm]
   Genes: G_MBK1979230__46__1 [MBK1979230.1]

172. Arbutin transport via PEP:Pyr PTS (periplasm) (ARBTptspp)
   Phosphoenolpyruvate [cytoplasm] + Arbutin [periplasm] → Arbutin 6-phosphate [cytoplasm] + Pyruvate [cytoplasm]
   Genes: G_MBK1979230__46__1 [MBK1979230.1]
   Rhea 34944, 34945; MetaNetX MNXR95932

173. 1,4-alpha-D-glucan transport via ABC system (periplasm) (14GLUCANabcpp)
   1,4-alpha-D-glucan [periplasm] + ATP [cytoplasm] + H2O [cytoplasm] → H+ [cytoplasm] + ADP [cytoplasm] + Phosphate [cytoplasm] + 1,4-alpha-D-glucan [cytoplasm]
   Genes: G_MBK1979917__46__1 [MBK1979917.1] and G_MBK1979919__46__1 [MBK1979919.1]
   MetaNetX MNXR94693

174. Sn-Glycerol 3-phosphate transport via ABC system (periplasm) (GLYC3Pabcpp), EC 3.6.3.20
   ATP [cytoplasm] + H2O [cytoplasm] + Glycerol 3-phosphate [periplasm] → H+ [cytoplasm] + Glycerol 3-phosphate [cytoplasm] + ADP [cytoplasm] + Phosphate [cytoplasm]
   Genes: G_MBK1979920__46__1 [MBK1979920.1] and G_MBK1979917__46__1 [MBK1979917.1] and G_MBK1979918__46__1 [MBK1979918.1] and G_MBK1979919__46__1 [MBK1979919.1]
   Rhea 21669, 21670; MetaNetX MNXR100320

175. Sn-glycerol-3-phosphoglycerol transport via ABC system (periplasm) (G3PGabcpp)
   ATP [cytoplasm] + H2O [cytoplasm] + Glycerophosphoglycerol [periplasm] → Glycerophosphoglycerol [cytoplasm] + H+ [cytoplasm] + ADP [cytoplasm] + Phosphate [cytoplasm]
   Genes: G_MBK1979920__46__1 [MBK1979920.1] and G_MBK1979917__46__1 [MBK1979917.1] and G_MBK1979918__46__1 [MBK1979918.1] and G_MBK1979919__46__1 [MBK1979919.1]
   MetaNetX MNXR99885

176. Sn-glycerol-3-phosphoethanolamine transport via ABC system (periplasm) (G3PIabcpp)
   ATP [cytoplasm] + H2O [cytoplasm] + Sn-Glycero-3-phospho-1-inositol [periplasm] → H+ [cytoplasm] + ADP [cytoplasm] + Phosphate [cytoplasm] + Sn-Glycero-3-phospho-1-inositol [cytoplasm]
   Genes: G_MBK1979920__46__1 [MBK1979920.1] and G_MBK1979917__46__1 [MBK1979917.1] and G_MBK1979918__46__1 [MBK1979918.1] and G_MBK1979919__46__1 [MBK1979919.1]
   MetaNetX MNXR99887

177. Sn-glycerol-3-phosphoserine transport via ABC system (periplasm) (G3PSabcpp)
   ATP [cytoplasm] + H2O [cytoplasm] + Glycerophosphoserine [periplasm] → Glycerophosphoserine [cytoplasm] + H+ [cytoplasm] + ADP [cytoplasm] + Phosphate [cytoplasm]
   Genes: G_MBK1979920__46__1 [MBK1979920.1] and G_MBK1979917__46__1 [MBK1979917.1] and G_MBK1979918__46__1 [MBK1979918.1] and G_MBK1979919__46__1 [MBK1979919.1]
   MetaNetX MNXR99892

178. Sn-Glycerol 2-phosphate transport via ABC system (periplasm) (GLYC2Pabcpp)
   ATP [cytoplasm] + Glycerol 2-phosphate [periplasm] + H2O [cytoplasm] → H+ [cytoplasm] + ADP [cytoplasm] + Phosphate [cytoplasm] + Glycerol 2-phosphate [cytoplasm]
   Genes: G_MBK1979920__46__1 [MBK1979920.1] and G_MBK1979917__46__1 [MBK1979917.1] and G_MBK1979918__46__1 [MBK1979918.1] and G_MBK1979919__46__1 [MBK1979919.1]
   Rhea 34761, 34759; MetaNetX MNXR100318

179. Transport of poly-?-1,6-N-acetyl-D-glucosamine (poly-?-1,6-N-acetyl-D-glucosamine synthase) (PUACGAMtr)
   Poly-?-1,6-N-acetyl-D-glucosamine [cytoplasm] → Poly-?-1,6-N-acetyl-D-glucosamine [periplasm]
   Genes: G_MBK1979282__46__1 [MBK1979282.1]

180. Sulfoacetate transport via ABC system (periplasm) (SULFACabcpp)
   ATP [cytoplasm] + Sulfoacetate [periplasm] + H2O [cytoplasm] → H+ [cytoplasm] + Sulfoacetate [cytoplasm] + ADP [cytoplasm] + Phosphate [cytoplasm]
   Genes: (G_MBK1977560__46__1 [MBK1977560.1] and G_MBK1977555__46__1 [MBK1977555.1] and G_MBK1977553__46__1 [MBK1977553.1]) or G_MBK1980149__46__1 [MBK1980149.1] or G_MBK1980150__46__1 [MBK1980150.1]
   MetaNetX MNXR104645

181. Methanesulfonate transport via ABC system (periplasm) (MSO3abcpp)
   ATP [cytoplasm] + H2O [cytoplasm] + Methanesulfonate [periplasm] → H+ [cytoplasm] + ADP [cytoplasm] + Phosphate [cytoplasm] + Methanesulfonate [cytoplasm]
   Genes: (G_MBK1977560__46__1 [MBK1977560.1] and G_MBK1977555__46__1 [MBK1977555.1] and G_MBK1977553__46__1 [MBK1977553.1]) or G_MBK1980150__46__1 [MBK1980150.1] or G_MBK1980149__46__1 [MBK1980149.1]
   MetaNetX MNXR101741

182. Shikimate transport in via proton symport (periplasm) (SKMt2pp)
   H+ [periplasm] + Shikimate [periplasm] → H+ [cytoplasm] + Shikimate [cytoplasm]
   Genes: G_MBK1979450__46__1 [MBK1979450.1]
   Rhea 28973, 28972; MetaNetX MNXR104393

183. Aerobactin transport via ABC system (periplasm) (ARBTNabcpp)
   ATP [cytoplasm] + Aerobactin [periplasm] + H2O [cytoplasm] → H+ [cytoplasm] + ADP [cytoplasm] + Phosphate [cytoplasm] + Aerobactin [cytoplasm]
   Genes: G_MBK1981986__46__1 [MBK1981986.1] or G_MBK1980187__46__1 [MBK1980187.1]
   MetaNetX MNXR95927

184. Methylpshophonic acid abc transporter (MEPNabcpp)
   Methylphosphonic acid [periplasm] + ATP [cytoplasm] + H2O [cytoplasm] → H+ [cytoplasm] + Methylphosphonic acid [cytoplasm] + ADP [cytoplasm] + Phosphate [cytoplasm]
   Genes: G_MBK1981848__46__1 [MBK1981848.1] and G_MBK1981850__46__1 [MBK1981850.1] and (G_MBK1981849__46__1 [MBK1981849.1] or G_MBK1981849__46__1 [MBK1981849.1])